AGORA2 Staphylococcus capitis CR0101: Peptide metabolism
Organism: Staphylococcus capitis CR0101
18 reactions and 3 genes.

reaction | equation | compartment | EC | gene rule | PMID
Hydrolysis of L-alanyl-L-aspartate | L-alanyl-L-aspartate + Water <-> L-alanine + L-aspartate | cytosol | 3.4.11.23 | g.209242.CDS.877 or g.209242.CDS.1694 or g.209242.CDS.677 | -
Hydrolysis of L-alanyl-L-glutamine | L-alanyl-L-glutamine + Water <-> L-alanine + L-glutamine | cytosol | 3.4.11.23 | g.209242.CDS.877 or g.209242.CDS.1694 or g.209242.CDS.677 | -
Hydrolysis of L-alanyl-L-glutamate | L-alanyl-L-glutamate + Water <-> L-alanine + L-glutamate | cytosol | 3.4.11.23 | g.209242.CDS.877 or g.209242.CDS.1694 or g.209242.CDS.677 | -
Hydrolysis of L-alanylglycine | L-alanylglycine + Water <-> L-alanine + Glycine | cytosol | 3.4.11.23 | g.209242.CDS.877 or g.209242.CDS.1694 or g.209242.CDS.677 | -
Hydrolysis of L-alanyl-L-histidine | L-alanyl-L-histidine + Water <-> L-alanine + L-histidine | cytosol | 3.4.11.23 | g.209242.CDS.877 or g.209242.CDS.1694 or g.209242.CDS.677 | -
Hydrolysis of L-alanyl-L-leucine | L-alanyl-L-leucine + Water <-> L-alanine + L-leucine | cytosol | 3.4.11.23 | g.209242.CDS.877 or g.209242.CDS.1694 or g.209242.CDS.677 | -
Hydrolysis of L-alanyl-L-threonine | L-alanyl-L-threonine + Water <-> L-alanine + L-threonine | cytosol | 3.4.11.23 | g.209242.CDS.877 or g.209242.CDS.1694 or g.209242.CDS.677 | -
Hydrolysis of L-methionyl-L-alanine | Water + L-methionyl-L-alanine <-> L-alanine + L-methionine | cytosol | 3.4.11.23 | g.209242.CDS.877 or g.209242.CDS.1694 or g.209242.CDS.677 | -
Hydrolysis of Glycyl-L-methionine | Glycyl-L-methionine + Water <-> Glycine + L-methionine | cytosol | 3.4.11.23 | g.209242.CDS.877 or g.209242.CDS.1694 or g.209242.CDS.677 | -
Hydrolysis of Glycyl-L-asparagine | Glycyl-L-asparagine + Water <-> L-asparagine + Glycine | cytosol | 3.4.11.23 | g.209242.CDS.877 or g.209242.CDS.1694 or g.209242.CDS.677 | -
Hydrolysis of Glycyl-L-aspartate | Glycyl-L-aspartate + Water <-> L-aspartate + Glycine | cytosol | 3.4.11.23 | g.209242.CDS.877 or g.209242.CDS.1694 or g.209242.CDS.677 | -
Hydrolysis of Glycyl-L-glutamine | Glycyl-L-glutamine + Water <-> L-glutamine + Glycine | cytosol | 3.4.11.23 | g.209242.CDS.877 or g.209242.CDS.1694 or g.209242.CDS.677 | -
Hydrolysis of Glycyl-L-glutamate | Glycyl-L-glutamate + Water <-> L-glutamate + Glycine | cytosol | 3.4.11.23 | g.209242.CDS.877 or g.209242.CDS.1694 or g.209242.CDS.677 | -
Hydrolysis of Glycylleucine | Glycylleucine + Water <-> Glycine + L-leucine | cytosol | 3.4.11.2 | g.209242.CDS.877 or g.209242.CDS.1694 or g.209242.CDS.677 | -
Hydrolysis of Glycylphenylalanine | Glycylphenylalanine + Water <-> Glycine + L-phenylalanine | cytosol | 3.4.11.2 | g.209242.CDS.877 or g.209242.CDS.1694 or g.209242.CDS.677 | -
Hydrolysis of Prolylglycine | Glycylproline + Water <-> Glycine + L-proline | cytosol | 3.4.13.18 | g.209242.CDS.877 or g.209242.CDS.1694 or g.209242.CDS.677 | -
Hydrolysis of Glycyl-L-tyrosine | Glycyl-L-tyrosine + Water <-> Glycine + L-tyrosine | cytosol | 3.4.11.23 | g.209242.CDS.877 or g.209242.CDS.1694 or g.209242.CDS.677 | -
Gly-Cys aminopeptidase | Gly-Cys + Water -> L-cysteine + Glycine | cytosol | - | g.209242.CDS.877 or g.209242.CDS.1694 or g.209242.CDS.677 | -